Pathway: Metabolic pathways - Haloferax volcanii wsp1 (part 2 of 6)
KEGG pathway hale01100
Organism: Haloferax volcanii wsp1 (Prokaryotes > Archaea > Methanobacteriota > Haloferax)
Genes are placed on KEGG's reference pathway by orthology. The organism may not use every step.

## Molybdenum cofactor biosynthesis, GTP => molybdenum cofactor (module M00880, complete in this genome)
5. Adenylated molybdopterin <=> Molybdoenzyme molybdenum cofactor. Adenylated molybdopterin + Molybdate <=> Molybdoenzyme molybdenum cofactor + AMP + H2O (R09735, EC 2.10.1.1). Catalysed by molybdopterin molybdotransferase: G3A49_14735, G3A49_14740.

## Thiamine biosynthesis, archaea, AIR (+ NAD+) => TMP/TPP (module M00896, complete in this genome)
1. Glycine + NAD+ <=> ADP-5-ethyl-4-methylthiazole-2-carboxylate. NAD+ + Glycine + Hydrogen sulfide <=> Nicotinamide + ADP-5-ethyl-4-methylthiazole-2-carboxylate + 3 H2O (R12026, EC 2.4.2.59). Catalysed by sulfide-dependent adenosine diphosphate thiazole synthase: G3A49_03390.
2. ADP-5-ethyl-4-methylthiazole-2-carboxylate <=> 2-(2-Carboxy-4-methylthiazol-5-yl)ethyl phosphate. Reaction R10711. No gene is listed for this step.
3. New starting compound: Aminoimidazole ribotide <=> 4-Amino-2-methyl-5-(phosphooxymethyl)pyrimidine. Aminoimidazole ribotide + S-Adenosyl-L-methionine <=> 4-Amino-2-methyl-5-(phosphooxymethyl)pyrimidine + 5'-Deoxyadenosine + L-Methionine + Formate + CO (R03472, EC 4.1.99.17). Catalysed by phosphomethylpyrimidine synthase: thiC (G3A49_14215).
4. 4-Amino-2-methyl-5-(phosphooxymethyl)pyrimidine <=> 4-Amino-5-hydroxymethyl-2-methylpyrimidine diphosphate. ATP + 4-Amino-2-methyl-5-(phosphooxymethyl)pyrimidine <=> ADP + 4-Amino-5-hydroxymethyl-2-methylpyrimidine diphosphate (R04509, EC 2.7.4.7). Catalysed by hydroxymethylpyrimidine/phosphomethylpyrimidine kinase: thiD (G3A49_17035).
5. 4-Amino-5-hydroxymethyl-2-methylpyrimidine diphosphate + 2-(2-Carboxy-4-methylthiazol-5-yl)ethyl phosphate <=> Thiamin monophosphate. 4-Amino-5-hydroxymethyl-2-methylpyrimidine diphosphate + 2-(2-Carboxy-4-methylthiazol-5-yl)ethyl phosphate <=> Thiamin monophosphate + Diphosphate + CO2 (R10712, EC 2.5.1.3). Catalysed by thiamine-phosphate pyrophosphorylase: thiE (G3A49_17045).
6. Thiamin monophosphate <=> Thiamin diphosphate. ATP + Thiamin monophosphate <=> ADP + Thiamin diphosphate (R00617, EC 2.7.4.16). Catalysed by thiamine-monophosphate kinase: thiL (G3A49_12305).

## Adenine ribonucleotide biosynthesis, IMP => ADP,ATP (module M00049, complete in this genome)
1. IMP <=> N6-(1,2-Dicarboxyethyl)-AMP. GTP + IMP + L-Aspartate <=> GDP + Orthophosphate + N6-(1,2-Dicarboxyethyl)-AMP (R01135, EC 6.3.4.4). Catalysed by adenylosuccinate synthase: G3A49_08880.
2. N6-(1,2-Dicarboxyethyl)-AMP <=> AMP. N6-(1,2-Dicarboxyethyl)-AMP <=> Fumarate + AMP (R01083, EC 4.3.2.2). Catalysed by adenylosuccinate lyase: purB.
3. AMP <=> ADP. ATP + AMP <=> 2 ADP (R00127, EC 2.7.4.3). Catalysed by adenylate kinase: G3A49_15895; adenylate kinase: G3A49_09675.
4. ADP <=> ATP. ATP + NDP <=> ADP + Nucleoside triphosphate (R00331, EC 2.7.4.6). Catalysed by nucleoside-diphosphate kinase: ndk.

## Histidine degradation, histidine => N-formiminoglutamate => glutamate (module M00045, complete in this genome)
1. L-Histidine <=> Urocanate. L-Histidine <=> Urocanate + Ammonia (R01168, EC 4.3.1.3). Catalysed by histidine ammonia-lyase: hutH (G3A49_05880).
2. Urocanate <=> 4-Imidazolone-5-propanoate. 4-Imidazolone-5-propanoate <=> Urocanate + H2O (R02914, EC 4.2.1.49). Catalysed by urocanate hydratase: hutU (G3A49_05895).
3. 4-Imidazolone-5-propanoate <=> N-Formimino-L-glutamate. 4-Imidazolone-5-propanoate + H2O <=> N-Formimino-L-glutamate (R02288, EC 3.5.2.7). Catalysed by imidazolonepropionase: G3A49_05885.
4. N-Formimino-L-glutamate <=> N-Formyl-L-glutamate. Reaction R02286. No gene is listed for this step.
5. N-Formyl-L-glutamate <=> L-Glutamate. Reaction R00525. No gene is listed for this step.
  Alternative to steps 4-5: N-Formimino-L-glutamate <=> L-Glutamate. N-Formimino-L-glutamate + H2O <=> L-Glutamate + Formamide (R02285, EC 3.5.3.8). Catalysed by formiminoglutamase: hutG (G3A49_05890).

## Isoleucine biosynthesis, pyruvate => 2-oxobutanoate (module M00535, complete in this genome)
1. Pyruvate <=> (R)-2-Methylmalate. Acetyl-CoA + Pyruvate + H2O <=> (R)-2-Methylmalate + CoA (R07399, EC 2.3.3.21). Catalysed by (R)-citramalate synthase: G3A49_03290.
2. (R)-2-Methylmalate <=> 2-Methylmaleate. (R)-2-Methylmalate <=> 2-Methylmaleate + H2O (R03896, EC 4.2.1.35). Catalysed by 3-isopropylmalate/(R)-2-methylmalate dehydratase large subunit: G3A49_05920, leuC (G3A49_10670); 3-isopropylmalate/(R)-2-methylmalate dehydratase small subunit: G3A49_05915, leuD (G3A49_10665).
3. 2-Methylmaleate <=> D-erythro-3-Methylmalate. 2-Methylmaleate + H2O <=> D-erythro-3-Methylmalate (R03898, EC 4.2.1.35). Catalysed by 3-isopropylmalate/(R)-2-methylmalate dehydratase large subunit: G3A49_05920, leuC; 3-isopropylmalate/(R)-2-methylmalate dehydratase small subunit: G3A49_05915, leuD.
4. D-erythro-3-Methylmalate <=> 2-Oxobutanoate. 2-Oxobutanoate + CO2 + NADH + H+ <=> D-erythro-3-Methylmalate + NAD+ (R00994, EC 1.1.1.85). Catalysed by 3-isopropylmalate dehydrogenase: G3A49_10660.

## Glycine cleavage system (module M00621, complete in this genome)
1. Glycine + Lipoylprotein <=> [Protein]-S8-aminomethyldihydrolipoyllysine + CO2 (R03425, EC 1.4.4.2). Catalysed by glycine cleavage system P protein (glycine dehydrogenase) subunit 1: G3A49_15225; glycine cleavage system P protein (glycine dehydrogenase) subunit 2: G3A49_15220.
2. [Protein]-S8-aminomethyldihydrolipoyllysine + Tetrahydrofolate <=> Dihydrolipoylprotein + 5,10-Methylenetetrahydrofolate + Ammonia (R04125, EC 2.1.2.10). Catalysed by glycine cleavage system T protein (aminomethyltransferase): G3A49_02080, gcvT (G3A49_15235).
3. Dihydrolipoylprotein <=> Lipoylprotein. Dihydrolipoylprotein + NAD+ <=> Lipoylprotein + NADH + H+ (R03815, EC 1.8.1.4). Catalysed by dihydrolipoyl dehydrogenase: lpdA.
4. From the substrate of step 2: Glycine + Tetrahydrofolate <=> Ammonia + 5,10-Methylenetetrahydrofolate. Glycine + Tetrahydrofolate + NAD+ <=> 5,10-Methylenetetrahydrofolate + Ammonia + CO2 + NADH + H+ (R01221, EC 1.4.1.27). Catalysed by glycine cleavage system P protein (glycine dehydrogenase) subunit 1: G3A49_15225; glycine cleavage system P protein (glycine dehydrogenase) subunit 2: G3A49_15220; dihydrolipoyl dehydrogenase: lpdA; glycine cleavage system T protein (aminomethyltransferase): G3A49_02080, gcvT; glycine cleavage system H protein: gcvH (G3A49_15230).

## Leucine biosynthesis, 2-oxoisovalerate => 2-oxoisocaproate (module M00432, complete in this genome)
1. 3-Methyl-2-oxobutanoic acid + Acetyl-CoA <=> alpha-Isopropylmalate. alpha-Isopropylmalate + CoA <=> Acetyl-CoA + 3-Methyl-2-oxobutanoic acid + H2O (R01213, EC 2.3.3.13). Catalysed by 2-isopropylmalate synthase: G3A49_10695.
2. alpha-Isopropylmalate => (2R,3S)-3-Isopropylmalate. alpha-Isopropylmalate <=> 2-Isopropylmaleate + H2O (R03968, EC 4.2.1.33). Catalysed by 3-isopropylmalate/(R)-2-methylmalate dehydratase large subunit: G3A49_05920, leuC; 3-isopropylmalate/(R)-2-methylmalate dehydratase small subunit: G3A49_05915, leuD. Then: (2R,3S)-3-Isopropylmalate <=> 2-Isopropylmaleate + H2O (R04001, EC 4.2.1.33). Catalysed by 3-isopropylmalate/(R)-2-methylmalate dehydratase large subunit: G3A49_05920, leuC; 3-isopropylmalate/(R)-2-methylmalate dehydratase small subunit: G3A49_05915, leuD.
3. (2R,3S)-3-Isopropylmalate <=> 4-Methyl-2-oxopentanoate. (2R,3S)-3-Isopropylmalate + NAD+ <=> (2S)-2-Isopropyl-3-oxosuccinate + NADH + H+ (R04426, EC 1.1.1.85). Catalysed by 3-isopropylmalate dehydrogenase: G3A49_10660. Then: 4-Methyl-2-oxopentanoate + CO2 <=> (2S)-2-Isopropyl-3-oxosuccinate (R01652). Non-enzymatic.

## Heme biosynthesis, archaea, siroheme => heme (module M00847, complete in this genome)
1. Siroheme <=> 12,18-Didecarboxysiroheme. Siroheme <=> 12,18-Didecarboxysiroheme + 2 CO2 (R12000, EC 4.1.1.111). Catalysed by siroheme decarboxylase: G3A49_14565, G3A49_14780.
2. 12,18-Didecarboxysiroheme <=> Fe-coproporphyrin III (R12001). Catalysed by Fe-coproporphyrin III synthase: G3A49_08825.
3. Fe-coproporphyrin III <=> Heme. Fe-coproporphyrin III + 2 S-Adenosyl-L-methionine <=> Heme + 2 CO2 + 2 5'-Deoxyadenosine + 2 L-Methionine (R12002, EC 1.3.98.6). Catalysed by AdoMet-dependent heme synthase: G3A49_14145. Alternatively: Fe-coproporphyrin III + 2 Hydrogen peroxide <=> Heme + 2 CO2 + 4 H2O (R11522, EC 1.3.98.5). Catalysed by hydrogen peroxide-dependent heme synthase: G3A49_12355.

## UDP-GlcNAc biosynthesis, prokaryotes, Fru-6P => UDP-GlcNAc (module M00909, complete in this genome)
1. D-Fructose 6-phosphate <=> D-Glucosamine 6-phosphate. L-Glutamine + D-Fructose 6-phosphate <=> L-Glutamate + D-Glucosamine 6-phosphate (R00768, EC 2.6.1.16). Catalysed by glutamine---fructose-6-phosphate transaminase (isomerizing): glmS (G3A49_06045).
2. D-Glucosamine 6-phosphate <=> alpha-D-Glucosamine 1-phosphate. alpha-D-Glucosamine 1-phosphate <=> D-Glucosamine 6-phosphate (R02060, EC 5.4.2.10). Catalysed by phosphoglucosamine mutase: glmM (G3A49_06080).
3. alpha-D-Glucosamine 1-phosphate <=> N-Acetyl-alpha-D-glucosamine 1-phosphate. Acetyl-CoA + alpha-D-Glucosamine 1-phosphate <=> CoA + N-Acetyl-alpha-D-glucosamine 1-phosphate (R05332, EC 2.3.1.157). Catalysed by UDP-N-acetylglucosamine diphosphorylase / glucose-1-phosphate thymidylyltransferase / UDP-N-acetylgalactosamine diphosphorylase / glucosamine-1-phosphate N-acetyltransferase / galactosamine-1-phosphate N-acetyltransferase: G3A49_06005.
4. N-Acetyl-alpha-D-glucosamine 1-phosphate <=> UDP-N-acetyl-alpha-D-glucosamine. UTP + N-Acetyl-alpha-D-glucosamine 1-phosphate <=> Diphosphate + UDP-N-acetyl-alpha-D-glucosamine (R00416, EC 2.7.7.23). Catalysed by UDP-N-acetylglucosamine diphosphorylase / glucose-1-phosphate thymidylyltransferase / UDP-N-acetylgalactosamine diphosphorylase / glucosamine-1-phosphate N-acetyltransferase / galactosamine-1-phosphate N-acetyltransferase: G3A49_06005.

## Thiamine salvage pathway, HMP/HET => TMP (module M00899, complete in this genome)
1. 5-(2-Hydroxyethyl)-4-methylthiazole <=> 4-Methyl-5-(2-phosphooxyethyl)thiazole. ATP + 5-(2-Hydroxyethyl)-4-methylthiazole <=> ADP + 4-Methyl-5-(2-phosphooxyethyl)thiazole (R04448, EC 2.7.1.50). Catalysed by hydroxyethylthiazole kinase: thiM (G3A49_17040).
2. New starting compound: 4-Amino-5-hydroxymethyl-2-methylpyrimidine <=> 4-Amino-2-methyl-5-(phosphooxymethyl)pyrimidine. ATP + 4-Amino-5-hydroxymethyl-2-methylpyrimidine <=> ADP + 4-Amino-2-methyl-5-(phosphooxymethyl)pyrimidine (R03471, EC 2.7.1.49). Catalysed by hydroxymethylpyrimidine/phosphomethylpyrimidine kinase: thiD.
3. 4-Amino-2-methyl-5-(phosphooxymethyl)pyrimidine <=> 4-Amino-5-hydroxymethyl-2-methylpyrimidine diphosphate. Reaction R04509 (thiD), as in step 4 of module M00896.
4. 4-Amino-5-hydroxymethyl-2-methylpyrimidine diphosphate + 4-Methyl-5-(2-phosphooxyethyl)thiazole <=> Thiamin monophosphate. 4-Amino-5-hydroxymethyl-2-methylpyrimidine diphosphate + 4-Methyl-5-(2-phosphooxyethyl)thiazole <=> Diphosphate + Thiamin monophosphate (R03223, EC 2.5.1.3). Catalysed by thiamine-phosphate pyrophosphorylase: thiE.

## C10-C20 isoprenoid biosynthesis, bacteria (module M00364, complete in this genome)
1. Dimethylallyl diphosphate + Isopentenyl diphosphate <=> Geranyl diphosphate. Dimethylallyl diphosphate + Isopentenyl diphosphate <=> Diphosphate + Geranyl diphosphate (R01658, EC 2.5.1.1). Catalysed by geranylgeranyl diphosphate synthase, type I: G3A49_01740, G3A49_17320.
2. Geranyl diphosphate + Isopentenyl diphosphate <=> trans,trans-Farnesyl diphosphate. Geranyl diphosphate + Isopentenyl diphosphate <=> Diphosphate + trans,trans-Farnesyl diphosphate (R02003, EC 2.5.1.10). Catalysed by geranylgeranyl diphosphate synthase, type I: G3A49_01740, G3A49_17320.
3. trans,trans-Farnesyl diphosphate + Isopentenyl diphosphate <=> Geranylgeranyl diphosphate. trans,trans-Farnesyl diphosphate + Isopentenyl diphosphate <=> Diphosphate + Geranylgeranyl diphosphate (R02061, EC 2.5.1.29). Catalysed by geranylgeranyl diphosphate synthase, type I: G3A49_01740, G3A49_17320.

## Proline biosynthesis, glutamate => proline (module M00015, complete in this genome)
1. L-Glutamate <=> L-Glutamyl 5-phosphate. ATP + L-Glutamate <=> ADP + L-Glutamyl 5-phosphate (R00239, EC 2.7.2.11). Catalysed by glutamate 5-kinase: proB (G3A49_10060).
2. L-Glutamyl 5-phosphate <=> L-Glutamate 5-semialdehyde. L-Glutamate 5-semialdehyde + Orthophosphate + NADP+ <=> L-Glutamyl 5-phosphate + NADPH + H+ (R03313, EC 1.2.1.41). Catalysed by glutamate-5-semialdehyde dehydrogenase: G3A49_10055.
3. L-Glutamate 5-semialdehyde <=> (S)-1-Pyrroline-5-carboxylate. L-Glutamate 5-semialdehyde <=> (S)-1-Pyrroline-5-carboxylate + H2O (R03314). Non-enzymatic.
4. (S)-1-Pyrroline-5-carboxylate <=> L-Proline. L-Proline + NADP+ <=> (S)-1-Pyrroline-5-carboxylate + NADPH + H+ (R01251, EC 1.5.1.2). Catalysed by pyrroline-5-carboxylate reductase: proC (G3A49_10065).

## Propanoyl-CoA metabolism, propanoyl-CoA => succinyl-CoA (module M00741, complete in this genome)
1. Propanoyl-CoA <=> (S)-Methylmalonyl-CoA. ATP + Propanoyl-CoA + HCO3- <=> ADP + Orthophosphate + (S)-Methylmalonyl-CoA (R01859, EC 6.4.1.3). Catalysed by acetyl-CoA/propionyl-CoA/long-chain acyl-CoA carboxylase, biotin carboxylase, biotin carboxyl carrier protein: G3A49_15655; acetyl-CoA/propionyl-CoA carboxylase carboxyl transferase subunit: G3A49_15580; acetyl-CoA/propionyl-CoA carboxylase, PccX subunit: G3A49_15585.
2. (S)-Methylmalonyl-CoA <=> (R)-Methylmalonyl-CoA. (R)-Methylmalonyl-CoA <=> (S)-Methylmalonyl-CoA (R02765, EC 5.1.99.1). Catalysed by methylmalonyl-CoA/ethylmalonyl-CoA epimerase: G3A49_05695, mce (G3A49_10085).
3. (R)-Methylmalonyl-CoA <=> Succinyl-CoA (R00833, EC 5.4.99.2). Catalysed by methylmalonyl-CoA mutase, N-terminal domain: G3A49_04470, G3A49_10105; methylmalonyl-CoA mutase, C-terminal domain: G3A49_04180.

## Pyruvate oxidation, pyruvate => acetyl-CoA (module M00307, complete in this genome)
1. Pyruvate + Thiamin diphosphate => 2-(alpha-Hydroxyethyl)thiamine diphosphate. Pyruvate + Thiamin diphosphate <=> 2-(alpha-Hydroxyethyl)thiamine diphosphate + CO2 (R00014, EC 1.2.4.1, 2.2.1.6). Catalysed by pyruvate dehydrogenase E1 component subunit alpha: pdhA (G3A49_00085), G3A49_14485; pyruvate dehydrogenase E1 component subunit beta: G3A49_00090; acetolactate synthase I/II/III large subunit: G3A49_05745, ilvB; acetolactate synthase I/III small subunit: ilvN.
2. 2-(alpha-Hydroxyethyl)thiamine diphosphate + Enzyme N6-(lipoyl)lysine <=> [Dihydrolipoyllysine-residue acetyltransferase] S-acetyldihydrolipoyllysine + Thiamin diphosphate (R03270, EC 1.2.4.1). Catalysed by pyruvate dehydrogenase E1 component subunit alpha: pdhA, G3A49_14485; pyruvate dehydrogenase E1 component subunit beta: G3A49_00090.
3. [Dihydrolipoyllysine-residue acetyltransferase] S-acetyldihydrolipoyllysine => Acetyl-CoA + Enzyme N6-(dihydrolipoyl)lysine. Acetyl-CoA + Enzyme N6-(dihydrolipoyl)lysine <=> CoA + [Dihydrolipoyllysine-residue acetyltransferase] S-acetyldihydrolipoyllysine (R02569, EC 2.3.1.12). Catalysed by pyruvate dehydrogenase E2 component (dihydrolipoyllysine-residue acetyltransferase): G3A49_00095.
  Alternative to steps 1-3: Pyruvate <=> Acetyl-CoA. Pyruvate + CoA + NAD+ <=> Acetyl-CoA + CO2 + NADH + H+ (R00209, EC 1.2.1.104). Catalysed by pyruvate dehydrogenase E1 component subunit alpha: pdhA, G3A49_14485; pyruvate dehydrogenase E1 component subunit beta: G3A49_00090; dihydrolipoyl dehydrogenase: lpdA; pyruvate dehydrogenase E2 component (dihydrolipoyllysine-residue acetyltransferase): G3A49_00095. Alternatively: 2 Reduced ferredoxin + Acetyl-CoA + CO2 + 2 H+ <=> 2 Oxidized ferredoxin + Pyruvate + CoA (R01196, EC 1.2.7.1, 1.2.7.11). Catalysed by pyruvate ferredoxin oxidoreductase alpha subunit: G3A49_09725; pyruvate ferredoxin oxidoreductase beta subunit: G3A49_09720; 2-oxoglutarate/2-oxoacid ferredoxin oxidoreductase subunit alpha: G3A49_04445; 2-oxoglutarate/2-oxoacid ferredoxin oxidoreductase subunit beta: G3A49_04440.
4. Enzyme N6-(dihydrolipoyl)lysine <=> Enzyme N6-(lipoyl)lysine. Reaction R07618 (lpdA), as in step 6 of module M00009.

## Arginine biosynthesis, ornithine => arginine (module M00844, complete in this genome)
1. Carbamoyl phosphate + L-Ornithine <=> L-Citrulline. Carbamoyl phosphate + L-Ornithine <=> Orthophosphate + L-Citrulline (R01398, EC 2.1.3.3). Catalysed by ornithine carbamoyltransferase: argF (G3A49_00585).
2. L-Citrulline + L-Aspartate <=> N-(L-Arginino)succinate. ATP + L-Citrulline + L-Aspartate <=> AMP + Diphosphate + N-(L-Arginino)succinate (R01954, EC 6.3.4.5). Catalysed by argininosuccinate synthase: G3A49_00625.
3. N-(L-Arginino)succinate <=> L-Arginine + Fumarate. N-(L-Arginino)succinate <=> Fumarate + L-Arginine (R01086, EC 4.3.2.1). Catalysed by argininosuccinate lyase: argH (G3A49_00620).

## Cysteine biosynthesis, serine => cysteine (module M00021, complete in this genome)
1. L-Serine <=> O-Acetyl-L-serine. L-Serine + Acetyl-CoA <=> O-Acetyl-L-serine + CoA (R00586, EC 2.3.1.30). Catalysed by serine O-acetyltransferase: G3A49_13020.
2. O-Acetyl-L-serine + Hydrogen sulfide <=> L-Cysteine. O-Acetyl-L-serine + Hydrogen sulfide <=> L-Cysteine + Acetate (R00897, EC 2.5.1.47). Catalysed by cysteine synthase: G3A49_11375.

## Assimilatory nitrate reduction, nitrate => ammonia (module M00531, complete in this genome)
1. Nitrate <=> Nitrite. Nitrite + Acceptor + H2O <=> Nitrate + Reduced acceptor (R00798, EC 1.7.99.-). Catalysed by nitrate reductase / nitrite oxidoreductase, alpha subunit: G3A49_07920; nitrate reductase / nitrite oxidoreductase, beta subunit: G3A49_07915; assimilatory nitrate reductase catalytic subunit: G3A49_12545.
2. Nitrite <=> Ammonia. Ammonia + 2 H2O + 6 Oxidized ferredoxin <=> Nitrite + 6 Reduced ferredoxin + 6 H+ (R00790, EC 1.7.7.1). Catalysed by ferredoxin-nitrite reductase: G3A49_12220, G3A49_12555.

## UDP-ManNAcA biosynthesis, UDP-GlcNAc => UDP-ManNAcA (module M01014, complete in this genome)
1. UDP-N-acetyl-alpha-D-glucosamine <=> UDP-N-acetyl-D-mannosamine (R00420, EC 5.1.3.14). Catalysed by UDP-N-acetylglucosamine 2-epimerase (non-hydrolysing): wecB (G3A49_06295).
2. UDP-N-acetyl-D-mannosamine <=> UDP-N-acetyl-D-mannosaminouronate. UDP-N-acetyl-D-mannosamine + 2 NAD+ + H2O <=> UDP-N-acetyl-D-mannosaminouronate + 2 NADH + 2 H+ (R03317, EC 1.1.1.336). Catalysed by UDP-N-acetyl-D-mannosaminuronic acid dehydrogenase: G3A49_06300.

## Reductive citrate cycle (Arnon-Buchanan cycle) (module M00173, partly present)
1. Acetyl-CoA <=> Pyruvate. Reaction R01196 (G3A49_09725, G3A49_09720, G3A49_04445, G3A49_04440), as in the alternative to steps 1-3 of module M00307.
2. Pyruvate <=> Phosphoenolpyruvate. ATP + Pyruvate + H2O <=> AMP + Phosphoenolpyruvate + Orthophosphate (R00199, EC 2.7.9.2). Catalysed by pyruvate, water dikinase: ppsA (G3A49_04085).
3. Phosphoenolpyruvate <=> Oxaloacetate. Orthophosphate + Oxaloacetate <=> H2O + Phosphoenolpyruvate + CO2 (R00345, EC 4.1.1.31). Catalysed by phosphoenolpyruvate carboxylase: ppc (G3A49_16800).
4. Oxaloacetate <=> (S)-Malate. Reaction R00342 (G3A49_00355), as in step 10 of module M00009.
5. (S)-Malate <=> Fumarate. Reaction R01082 (G3A49_18345), as in step 9 of module M00009.
6. Fumarate <=> Succinate. Reaction R02164 (G3A49_17725, G3A49_17730, sdhC, G3A49_17735), as in step 8 of module M00009.
7. Succinate <=> Succinyl-CoA. Reaction R00405 (sucD, sucC), as in step 7 of module M00009.
8. Succinyl-CoA <=> 2-Oxoglutarate. Reaction R01197 (G3A49_04445, G3A49_04440), as in the alternative to steps 4-5 of module M00009.
9. 2-Oxoglutarate <=> Isocitrate. Reaction R00267 (icd), as in step 3 of module M00009.
10. Isocitrate <=> cis-Aconitate. Reaction R01900 (G3A49_02760, G3A49_12765), as in step 2 of module M00009.
11. cis-Aconitate <=> Citrate. Reaction R01325 (G3A49_02760, G3A49_12765), as in step 2 of module M00009.
12. Citrate <=> (3S)-Citryl-CoA. Reaction R01322. No gene is listed for this step.
13. (3S)-Citryl-CoA <=> Oxaloacetate + Acetyl-CoA. Reaction R00354. No gene is listed for this step.

## Cobalamin biosynthesis, anaerobic, uroporphyrinogen III => sirohydrochlorin => cobyrinate a,c-diamide (module M00924, partly present)
1. Uroporphyrinogen III <=> Precorrin 2. 2 S-Adenosyl-L-methionine + Uroporphyrinogen III <=> 2 S-Adenosyl-L-homocysteine + Precorrin 2 (R03194, EC 2.1.1.107). Catalysed by uroporphyrin-III C-methyltransferase: cobA (G3A49_00760).
2. Precorrin 2 <=> Sirohydrochlorin. Precorrin 2 + NAD+ <=> Sirohydrochlorin + NADH + H+ (R03947, EC 1.3.1.76). Catalysed by precorrin-2 dehydrogenase: G3A49_14775.
3. Sirohydrochlorin <=> Cobalt-sirohydrochlorin. Sirohydrochlorin + Cobalt ion <=> Cobalt-sirohydrochlorin + 2 H+ (R05807, EC 4.99.1.3). Catalysed by sirohydrochlorin cobaltochelatase: G3A49_06915, G3A49_08860.
4. Cobalt-sirohydrochlorin <=> Cobalt-factor III. Cobalt-sirohydrochlorin + S-Adenosyl-L-methionine <=> Cobalt-factor III + S-Adenosyl-L-homocysteine (R05808, EC 2.1.1.151). Catalysed by precorrin-2/cobalt-factor-2 C20-methyltransferase: G3A49_06880.
5. Cobalt-factor III <=> Cobalt-precorrin 4. S-Adenosyl-L-methionine + Cobalt-factor III + Reduced acceptor <=> S-Adenosyl-L-homocysteine + Cobalt-precorrin 4 + Acceptor (R11580, EC 2.1.1.272). Catalysed by precorrin-3B C17-methyltransferase / cobalt-factor III methyltransferase: G3A49_06895, cobJ (G3A49_06900).
6. Cobalt-precorrin 4 <=> Cobalt-precorrin 5A. Cobalt-precorrin 4 + S-Adenosyl-L-methionine <=> Cobalt-precorrin 5A + S-Adenosyl-L-homocysteine (R05810, EC 2.1.1.271). Catalysed by precorrin-4/cobalt-precorrin-4 C11-methyltransferase: cobM (G3A49_06885).
7. Cobalt-precorrin 5A <=> Cobalt-precorrin 5B. Cobalt-precorrin 5A + H2O <=> Cobalt-precorrin 5B + Acetaldehyde (R07772, EC 3.7.1.12). Catalysed by cobalt-precorrin 5A hydrolase: cbiG (G3A49_06890).
8. Cobalt-precorrin 5B <=> Cobalt-precorrin 6. Reaction R07773. No gene is listed for this step.
9. Cobalt-precorrin 6 <=> Cobalt-dihydro-precorrin 6. Reaction R05812. No gene is listed for this step.
10. Cobalt-dihydro-precorrin 6 <=> Cobalt-precorrin 7. Cobalt-dihydro-precorrin 6 + S-Adenosyl-L-methionine <=> Cobalt-precorrin 7 + S-Adenosyl-L-homocysteine + CO2 (R07774, EC 2.1.1.196). Catalysed by cobalt-precorrin-6B (C15)-methyltransferase: cbiT (G3A49_06875).
11. Cobalt-precorrin 7 <=> Cobalt-precorrin 8. Cobalt-precorrin 7 + S-Adenosyl-L-methionine <=> Cobalt-precorrin 8 + S-Adenosyl-L-homocysteine (R07775, EC 2.1.1.289). Catalysed by cobalt-precorrin-7 (C5)-methyltransferase: G3A49_06945.
12. Cobalt-precorrin 8 <=> Cobyrinate (R05814, EC 5.4.99.60). Catalysed by precorrin-8X/cobalt-precorrin-8 methylmutase: G3A49_06940.
13. Cobyrinate <=> Cob(II)yrinate a,c diamide. Cobyrinate + 2 L-Glutamine + 2 ATP + 2 H2O <=> Cob(II)yrinate a,c diamide + 2 L-Glutamate + 2 ADP + 2 Orthophosphate (R05815, EC 6.3.5.11). Catalysed by cobyrinic acid a,c-diamide synthase: G3A49_05545.

## Dicarboxylate-hydroxybutyrate cycle (module M00374, partly present)
1. Acetyl-CoA <=> Pyruvate. Reaction R01196 (G3A49_09725, G3A49_09720, G3A49_04445, G3A49_04440), as in the alternative to steps 1-3 of module M00307.
2. Pyruvate <=> Phosphoenolpyruvate. Reaction R00199 (ppsA), as in step 2 of module M00173.
3. Phosphoenolpyruvate <=> Oxaloacetate. Reaction R00345 (ppc), as in step 3 of module M00173.
4. Oxaloacetate <=> (S)-Malate. Reaction R00342 (G3A49_00355), as in step 10 of module M00009.
5. (S)-Malate <=> Fumarate. Reaction R01082 (G3A49_18345), as in step 9 of module M00009.
6. Fumarate <=> Succinate. Reaction R02164 (G3A49_17725, G3A49_17730, sdhC, G3A49_17735), as in step 8 of module M00009.
7. Succinate <=> Succinyl-CoA. Reaction R00405 (sucD, sucC), as in step 7 of module M00009.
8. Succinyl-CoA <=> Succinate semialdehyde. Reaction R09280. No gene is listed for this step.
9. Succinate semialdehyde <=> 4-Hydroxybutanoic acid. Reaction R09281. No gene is listed for this step.
10. 4-Hydroxybutanoic acid <=> 4-Hydroxybutyryl-CoA. Reaction R09279. No gene is listed for this step.
11. 4-Hydroxybutyryl-CoA <=> Crotonoyl-CoA. Reaction R10782. No gene is listed for this step.
12. Crotonoyl-CoA <=> (S)-3-Hydroxybutanoyl-CoA. (S)-3-Hydroxybutanoyl-CoA <=> Crotonoyl-CoA + H2O (R03026, EC 4.2.1.150, 4.2.1.17). Catalysed by short-chain-enoyl-CoA hydratase: G3A49_05730, G3A49_10140; enoyl-CoA hydratase / 3-hydroxyacyl-CoA dehydrogenase: G3A49_17760.
13. (S)-3-Hydroxybutanoyl-CoA <=> Acetoacetyl-CoA. (S)-3-Hydroxybutanoyl-CoA + NAD+ <=> Acetoacetyl-CoA + NADH + H+ (R01975, EC 1.1.1.35). Catalysed by enoyl-CoA hydratase / 3-hydroxyacyl-CoA dehydrogenase: G3A49_17760.
14. Acetoacetyl-CoA <=> Acetyl-CoA. Reaction R00238 (G3A49_04200, G3A49_05715, G3A49_08355, G3A49_12565), as in step 1 of module M00849.

## Glycolysis (Embden-Meyerhof pathway), glucose => pyruvate (module M00001, partly present)
1. alpha-D-Glucose <=> alpha-D-Glucose 6-phosphate. ATP + alpha-D-Glucose <=> ADP + alpha-D-Glucose 6-phosphate (R01786, EC 2.7.1.2). Catalysed by glucokinase: G3A49_02110.
2. alpha-D-Glucose 6-phosphate <=> D-Fructose 6-phosphate (R13199, EC 5.3.1.9). Catalysed by glucose-6-phosphate isomerase: G3A49_12820.
3. D-Fructose 6-phosphate <=> D-Fructose 1,6-bisphosphate. Reaction R00756 or R05805. No gene is listed for this step.
4. D-Fructose 1,6-bisphosphate <=> Glycerone phosphate + D-Glyceraldehyde 3-phosphate (R01068, EC 4.1.2.13). Catalysed by fructose-bisphosphate aldolase / 2-amino-3,7-dideoxy-D-threo-hept-6-ulosonate synthase: G3A49_03975.
5. Glycerone phosphate <=> D-Glyceraldehyde 3-phosphate. Reaction R01015 (tpiA), as in step 1 of module M00002.
6. D-Glyceraldehyde 3-phosphate <=> 3-Phospho-D-glyceroyl phosphate. Reaction R01061 (gap, G3A49_02475), as in step 2 of module M00002. Alternatively: Reaction R01063 (G3A49_02475), as in step 2 of module M00002.
7. 3-Phospho-D-glyceroyl phosphate <=> 3-Phospho-D-glycerate. Reaction R01512 (G3A49_02490), as in step 3 of module M00002.
8. 3-Phospho-D-glycerate <=> 2-Phospho-D-glycerate. Reaction R01518 (G3A49_00935, G3A49_16000, G3A49_01340), as in step 4 of module M00002.
9. 2-Phospho-D-glycerate <=> Phosphoenolpyruvate. Reaction R00658 (eno), as in step 5 of module M00002.
10. Phosphoenolpyruvate <=> Pyruvate. Reaction R00200 (pyk), as in step 6 of module M00002.

## Histidine biosynthesis, PRPP => histidine (module M00026, partly present)
1. 5-Phospho-alpha-D-ribose 1-diphosphate <=> 1-(5-Phospho-D-ribosyl)-ATP. 1-(5-Phospho-D-ribosyl)-ATP + Diphosphate <=> ATP + 5-Phospho-alpha-D-ribose 1-diphosphate (R01071, EC 2.4.2.17). Catalysed by ATP phosphoribosyltransferase: G3A49_01210.
2. 1-(5-Phospho-D-ribosyl)-ATP <=> Phosphoribosyl-AMP. 1-(5-Phospho-D-ribosyl)-ATP + H2O <=> Phosphoribosyl-AMP + Diphosphate (R04035, EC 3.6.1.31). Catalysed by phosphoribosyl-ATP pyrophosphohydrolase: hisE (G3A49_02255).
3. Phosphoribosyl-AMP <=> 5-(5-Phospho-D-ribosylaminoformimino)-1-(5-phosphoribosyl)-imidazole-4-carboxamide. Phosphoribosyl-AMP + H2O <=> 5-(5-Phospho-D-ribosylaminoformimino)-1-(5-phosphoribosyl)-imidazole-4-carboxamide (R04037, EC 3.5.4.19). Catalysed by phosphoribosyl-AMP cyclohydrolase: hisI (G3A49_00265).
4. 5-(5-Phospho-D-ribosylaminoformimino)-1-(5-phosphoribosyl)-imidazole-4-carboxamide <=> N-(5'-Phospho-D-1'-ribulosylformimino)-5-amino-1-(5''-phospho-D-ribosyl)-4-imidazolecarboxamide (R04640, EC 5.3.1.16). Catalysed by phosphoribosylformimino-5-aminoimidazole carboxamide ribotide isomerase: G3A49_00245.
5. N-(5'-Phospho-D-1'-ribulosylformimino)-5-amino-1-(5''-phospho-D-ribosyl)-4-imidazolecarboxamide <=> D-erythro-1-(Imidazol-4-yl)glycerol 3-phosphate. N-(5'-Phospho-D-1'-ribulosylformimino)-5-amino-1-(5''-phospho-D-ribosyl)-4-imidazolecarboxamide + L-Glutamine <=> D-erythro-1-(Imidazol-4-yl)glycerol 3-phosphate + 1-(5'-Phosphoribosyl)-5-amino-4-imidazolecarboxamide + L-Glutamate (R04558, EC 4.3.2.10). Catalysed by imidazole glycerol-phosphate synthase subunit HisF: hisF (G3A49_08455); imidazole glycerol-phosphate synthase subunit HisH: hisH (G3A49_02320).
6. D-erythro-1-(Imidazol-4-yl)glycerol 3-phosphate <=> 3-(Imidazol-4-yl)-2-oxopropyl phosphate. D-erythro-1-(Imidazol-4-yl)glycerol 3-phosphate <=> 3-(Imidazol-4-yl)-2-oxopropyl phosphate + H2O (R03457, EC 4.2.1.19). Catalysed by imidazoleglycerol-phosphate dehydratase: hisB (G3A49_00230).
7. 3-(Imidazol-4-yl)-2-oxopropyl phosphate <=> L-Histidinol phosphate. L-Histidinol phosphate + 2-Oxoglutarate <=> 3-(Imidazol-4-yl)-2-oxopropyl phosphate + L-Glutamate (R03243, EC 2.6.1.9). Catalysed by histidinol-phosphate aminotransferase: G3A49_03005, G3A49_09670.
8. L-Histidinol phosphate <=> L-Histidinol. Reaction R03013. No gene is listed for this step.
9. L-Histidinol <=> L-Histidinal. L-Histidinol + NAD+ <=> L-Histidinal + NADH + H+ (R03012, EC 1.1.1.23). Catalysed by histidinol dehydrogenase: hisD (G3A49_17080).
10. L-Histidinal <=> L-Histidine. L-Histidinal + H2O + NAD+ <=> L-Histidine + NADH + H+ (R01163, EC 1.1.1.23). Catalysed by histidinol dehydrogenase: hisD.

## Lysine biosynthesis, succinyl-DAP pathway, aspartate => lysine (module M00016, partly present)
1. L-Aspartate <=> 4-Phospho-L-aspartate. Reaction R00480 (G3A49_00425), as in step 1 of module M00018.
2. 4-Phospho-L-aspartate <=> L-Aspartate 4-semialdehyde. Reaction R02291 (asd), as in step 2 of module M00018.
3. L-Aspartate 4-semialdehyde <=> (2S,4S)-4-Hydroxy-2,3,4,5-tetrahydrodipicolinate. L-Aspartate 4-semialdehyde + Pyruvate <=> (2S,4S)-4-Hydroxy-2,3,4,5-tetrahydrodipicolinate + H2O (R10147, EC 4.3.3.7). Catalysed by 4-hydroxy-tetrahydrodipicolinate synthase: G3A49_06690, G3A49_08730.
4. (2S,4S)-4-Hydroxy-2,3,4,5-tetrahydrodipicolinate <=> 2,3,4,5-Tetrahydrodipicolinate. 2,3,4,5-Tetrahydrodipicolinate + NAD+ + H2O <=> (2S,4S)-4-Hydroxy-2,3,4,5-tetrahydrodipicolinate + NADH + H+ (R04198, EC 1.17.1.8). Catalysed by 4-hydroxy-tetrahydrodipicolinate reductase: dapB (G3A49_08725). Alternatively: 2,3,4,5-Tetrahydrodipicolinate + NADP+ + H2O <=> (2S,4S)-4-Hydroxy-2,3,4,5-tetrahydrodipicolinate + NADPH + H+ (R04199, EC 1.17.1.8). Catalysed by 4-hydroxy-tetrahydrodipicolinate reductase: dapB.
5. 2,3,4,5-Tetrahydrodipicolinate <=> N-Succinyl-2-L-amino-6-oxoheptanedioate. Succinyl-CoA + 2,3,4,5-Tetrahydrodipicolinate + H2O <=> CoA + N-Succinyl-2-L-amino-6-oxoheptanedioate (R04365, EC 2.3.1.117). Catalysed by 2,3,4,5-tetrahydropyridine-2,6-dicarboxylate N-succinyltransferase: G3A49_08720.
6. N-Succinyl-2-L-amino-6-oxoheptanedioate <=> N-Succinyl-LL-2,6-diaminoheptanedioate. Reaction R04475. No gene is listed for this step.
7. N-Succinyl-LL-2,6-diaminoheptanedioate <=> LL-2,6-Diaminoheptanedioate. N-Succinyl-LL-2,6-diaminoheptanedioate + H2O <=> Succinate + LL-2,6-Diaminoheptanedioate (R02734, EC 3.5.1.18). Catalysed by succinyl-diaminopimelate desuccinylase: G3A49_06220, G3A49_07165, G3A49_08705.
8. LL-2,6-Diaminoheptanedioate <=> meso-2,6-Diaminoheptanedioate (R02735, EC 5.1.1.7). Catalysed by diaminopimelate epimerase: dapF (G3A49_08710).
